G177_carveme (liaochen1988/Deep_learning_metabolomics_Sergei): Folate Metabolism
Organism: an organism or community that the file does not name
6 reactions and 2 genes.
The model file names no subsystems; reactions are grouped by the subsystem or pathway that their identifiers have in BiGG, VMH, KEGG or MetaCyc, so a group may be only a fragment of its pathway.

1. Folate reductase, EC 1.5.1.3
   Folate + NADPH + H+ => 7,8-Dihydrofolate + NADP+  (cytosol)
   Genes: PFFPKHCH_00583

2. Formate-tetrahydrofolate ligase, EC 6.3.4.3
   ATP + Formate + 5,6,7,8-Tetrahydrofolate => 10-Formyltetrahydrofolate + ADP + Phosphate  (cytosol)

3. Glycolaldehyde dehydrogenase, EC 1.2.1.21
   Glycolaldehyde + H2O + NAD+ => Glycolate + 2 H+ + NADH  (cytosol)

4. 2-amino-4-hydroxy-6-hydroxymethyldihydropteridine diphosphokinase
   2 Amino 4 hydroxy 6 hydroxymethyl 7 8 dihydropteridine + ATP => 2 Amino 4 hydroxy 6 hydroxymethyl 7 8 dihydropteridine diphosphate + AMP + H+  (cytosol)
   Genes: PFFPKHCH_00697

5. Dihydropteroate synthase, EC 2.5.1.15
   2 Amino 4 hydroxy 6 hydroxymethyl 7 8 dihydropteridine diphosphate + 4-Aminobenzoate => Dihydropteroate + Diphosphate  (cytosol)

6. 5,10-methylenetetrahydrofolate reductase (NADH), EC 1.5.1.20
   2 H+ + 5,10-Methylenetetrahydrofolate + NADH => 5-Methyltetrahydrofolate + NAD+  (cytosol)

Genes: PFFPKHCH_00583, PFFPKHCH_00697